One subsystem of AGORA2 Salmonella enterica subsp enterica serovar Agona str 61 O 08, a genome-scale metabolic model of Salmonella enterica subsp enterica serovar Agona str 61 O 08, version 2.01: 18 reactions and 29 genes.

- ADP + beta-L-Aldose 1-phosphate <-> ADP-aldose + phosphate in the cytosol. ADP:alpha-D-aldose-1-phosphate adenylyltransferase, encoded by WP_001092269.1.
- Amide + H2O <-> R total + Ammonium in the cytosol. Amide hydrolase, encoded by SA61_RS24195 or WP_000789870.1.
- 2,3-bisphosphonato-D-glycerate(5-) + ATP + H+ <-> ADP + Cyclic 2,3-bisphospho-D-glycerate + phosphate in the cytosol. cyclic 2,3-diphosphoglycerate synthase, encoded by SA61_RS07060 or WP_001219244.1.
- L-arginine + Glyceraldehyde 3-phosphate <-> H+ + L-N2-(2-Carboxyethyl)arginine + phosphate in the cytosol. D-Glyceraldehyde 3-phosphate phosphatase, encoded by WP_000357288.1 or SA61_RS14385.
- CO2 + H2O <-> H+ + Bicarbonate in the cytosol. Carboxylic Acid Dissociation (EC 4.2.1.1), encoded by SA61_RS18280 or WP_000651591.1.
- Peptidylproline-(Omega=0) <-> Peptidylproline-(Omega=180) in the cytosol. Peptidylproline Cis-Trans-Isomerase (EC 5.2.1.8), encoded by WP_000861341.1 or WP_000969432.1.
- tRNA-Containing-N7-Methylguanine + S-Adenosyl-L-homocysteine + H+ <-> tRNA-Guanine + S-Adenosyl-L-methionine in the cytosol. S-Adenosyl-L-Methionine:tRNA Guanine N7-Methyltransferase; (EC 2.1.1.33), encoded by WP_006493490.1.
- Peptide-2-[3-Carboxy-3-(Methylammonio)Propyl]-L-Histidine + S-Adenosyl-L-homocysteine + H+ <-> Peptide-2-(3-Carboxy-3-Aminopropyl)-L-Histidine + S-Adenosyl-L-methionine in the cytosol. S-Adenosyl-L-Methionine:2- (3-Carboxy-3-Aminopropyl)-L-Histidine Methyltransferase (EC 2.1.1.98), encoded by WP_000068738.1.
- N-Substituted-Aminoacyl-tRNA + H2O -> N-Substituted-Amino-Acid + tRNA in the cytosol. Aminoacyl-tRNA Aminoacylhydrolase (EC 3.1.1.29), encoded by SA61_RS26470.
- 2-Oxocarboxylate + H+ <-> Aldehyde + CO2 in the cytosol. 2-Oxo-acid carboxy-lyase, encoded by SA61_RS09345.
- Primary alcohol + NAD+ <-> Aldehyde + H+ + NADH in the cytosol. primary_alcohol:NAD+ oxidoreductase, encoded by WP_000152567.1 or SA61_RS15565 or WP_000864936.1 or SA61_RS16475 or SA61_RS27040.
- 2-Hydroxymethylnaphthalene + NAD+ <-> 2-Naphthaldehyde + H+ + NADH in the cytosol. alcohol:NAD+ oxidoreductase, encoded by WP_000864936.1 or SA61_RS15565 or WP_000152567.1 or SA61_RS16475 or SA61_RS27040.
- 1-Hydroxymethylnaphthalene + NAD+ <-> 1-Naphthaldehyde + H+ + NADH in the cytosol. alcohol:NAD+ oxidoreductase, encoded by SA61_RS15565 or WP_000864936.1 or WP_000152567.1 or SA61_RS27040 or SA61_RS16475.
- H2O + Phosphate monoester <-> H+ + alcohol + phosphate in the cytosol. Orthophosphoric-monoester phosphohydrolase (alkaline optimum), encoded by WP_000217910.1 or WP_000985574.1.
- NAD+ + Peptide diphthamide <-> H+ + Nicotinamide + Peptide N-(ADP-D-ribosyl)diphthamide in the cytosol. NAD+:peptide-diphthamide N-(ADP-D-ribosyl)transferase, encoded by WP_000477840.1 or SA61_RS24710.
- [Acetyl-CoA carboxylase] phosphate + H2O <-> [Acetyl-CoA carboxylase] + H+ + phosphate in the cytosol. [Acetyl-CoA carboxylase] phosphate phosphohydrolase, encoded by WP_000482226.1.
- Hydrogen peroxide + methanol -> formaldehyde + 2 H2O in the cytosol. Peroxidase (Multiple Substrates) (EC 1.11.1.21, 1.11.1.6, 1.11.1.7), encoded by (SA61_RS24160 or WP_000019105.1 or SA61_RS20615) or (WP_000244731.1 or SA61_RS24160).
- Secondary alcohol + NAD+ <-> H+ + Ketone + NADH in the cytosol. Secondary_alcohol:NAD+ oxidoreductase, encoded by SA61_RS16475 or SA61_RS27040 or WP_000152567.1 or WP_000864936.1 or SA61_RS15565.

Subsystem: Miscellaneous